Exchange and demand reactions in Leptospira interrogans serovar Icterohaemorrhagiae
Subsystem of 90062.4 (emmamglass/PATHGENN), a genome-scale metabolic model of Leptospira interrogans serovar Icterohaemorrhagiae. It holds 41 reactions.

Boundary reactions, extracellular, both ways: HYXN; Pyridoxol; L-Arginine; PAN; Fe2+; Co2+; Mg; L-Tyrosine; L-Tryptophan; Cl-; Na+; Ca2+; L-Cysteine; L-Lysine; Phosphate; Folate; L-Proline; K+; L-Histidine; Nicotinamide; BIOT; L-Methionine; Mn2+; L-Valine; L-Glutamate; Riboflavin; L-Isoleucine; L-Leucine; L-Alanine; L-Asparagine; L-Aspartate; L-Glutamine; Glycine; L-Phenylalanine; L-Serine; L-Threonine; D-Glucose.

Boundary reactions, cytosol, both ways: H2CO3; Oxalosuccinate; N2.

Boundary reactions, cytosol, leaves the system: Biomass.